lipid IVA biosynthesis (H. pylori) in an organism or community that the file does not name
Subsystem of output (mishakula-group/BioEMMA_article), a genome-scale metabolic model of an organism or community that the file does not name. It holds 6 reactions and 6 genes.

1. (R)-3-Hydroxytetradecanoly-[acyl-carrier-protein]:UDP-N-acetyl-glucosamine 3-O-(3-hydroxytetradecanoyl)transferase (rxn06729_c0), EC 2.3.1.129
   UDP-N-acetylglucosamine + HMA -> UDP-3-O-(beta-hydroxymyristoyl)-N-acetylglucosamine + ACP  (cytosol)
   Genes: BJKHBEAE_01672

2. UDP-3-O-[(3R)-3-hydroxymyristoyl]-N-acetylglucosamine amidohydrolase (rxn03146_c0), EC 3.5.1.108
   H2O + UDP-3-O-(beta-hydroxymyristoyl)-N-acetylglucosamine <-> Acetate + UDP-3-O-(beta-hydroxymyristoyl)-D-glucosamine  (cytosol)
   Genes: BJKHBEAE_01589

3. (3R)-3-hydroxymyristoyl-[acyl-carrier protein]:UDP-3-O-[(3R)-3-hydroxymyristoyl]-alpha-D-glucosamine N-acetyltransferase (rxn06723_c0), EC 2.3.1.191
   UDP-3-O-(beta-hydroxymyristoyl)-D-glucosamine + HMA -> H+ + UDP-2,3-bis(3-hydroxytetradecanoyl)glucosamine + ACP  (cytosol)
   Genes: BJKHBEAE_01670

4. UDP-2,3-bis[(3R)-3-hydroxymyristoyl]-alpha-D-glucosamine 2,3-bis[(3R)-3-hydroxymyristoyl]-beta-D-glucosaminyl 1-phosphate phosphohydrolase (rxn03130_c0), EC 3.6.1.54
   H2O + UDP-2,3-bis(3-hydroxytetradecanoyl)glucosamine -> 2 H+ + UMP + Lipid X  (cytosol)
   Genes: BJKHBEAE_03824

5. UDP-2,3-bis(3-hydroxytetradecanoyl)glucosamine:2,3-bis-(3-hydroxytetradecanoyl)-alpha-D-glucosaminyl-1-phosphate 2,3-bis(3-hydroxytetradecanoyl)-glucosaminyltransferase (rxn03159_c0), EC 2.4.1.182
   UDP-2,3-bis(3-hydroxytetradecanoyl)glucosamine + Lipid X <-> UDP + Lipid A disaccharide  (cytosol)
   Genes: BJKHBEAE_01673

6. ATP:2,3,2',3'-tetrakis(3-hydroxytetradecanoyl)-D-glucosaminyl-beta-D-1,6-glucosaminyl-alpha-phosphate 4-O'-phosphotransferase (rxn03181_c0), EC 2.7.1.130
   ATP + Lipid A disaccharide -> H+ + ADP + Lipid IV(A)  (cytosol)
   Genes: BJKHBEAE_00488

Genes: BJKHBEAE_03824, BJKHBEAE_01589, BJKHBEAE_01673, BJKHBEAE_00488, BJKHBEAE_01670, BJKHBEAE_01672